# Flagellar assembly - Clostridium sp. MD294
KEGG pathway clod02040
Organism: Clostridium sp. MD294 (Prokaryotes > Bacteria > Clostridia > Clostridium)
Projected from a reference pathway through KEGG orthologs, so not all of it need apply to this organism.
Only part of this genome's gene assignments is listed here.
Class: Cellular Processes > Cell motility

Genes
flgB (C820_000569): flagellar basal-body rod protein FlgB [K02387]
flgC (C820_000568): flagellar basal-body rod protein FlgC [K02388]
flgG_3 (C820_000557): flagellar hook protein FlgE [K02390]
flgG_2 (C820_000543): flagellar basal-body rod protein FlgF [K02391]
flgG_1 (C820_000542): flagellar basal-body rod protein FlgG [K02392]
flhA (C820_000545): flagellar biosynthesis protein FlhA [K02400]
flhB (C820_000546): flagellar biosynthesis protein FlhB [K02401]
fliA (C820_000544): RNA polymerase sigma factor FliA [K02405]
C820_000531: hypothetical protein [K02406]
fliE (C820_000567): flagellar hook-basal body complex protein FliE [K02408]
fliF (C820_000566): flagellar M-ring protein FliF [K02409]
fliG (C820_000565): flagellar motor switch protein FliG [K02410]
yscN (C820_000563): (GenBank) putative ATP synthase YscN [K02412; EC 7.4.2.8]
fliM (C820_000553): flagellar motor switch protein FliM [K02416]
fliP (C820_000549): flagellar biosynthesis protein FliP [K02419]
C820_000548: hypothetical protein [K02420]
fliR (C820_000547): flagellar biosynthesis protein FliR [K02421]
fliS (C820_000535): flagellar secretion chaperone FliS [K02422]
pomA (C820_000555): chemotaxis protein MotA [K02556]
motB (C820_000554): chemotaxis protein MotB [K02557]
sigA (C820_000390): RNA polymerase primary sigma factor [K03086]
